Pathway: Sulfur relay system - Bacillus cereus 03BB102
KEGG pathway bcx04122
Organism: Bacillus cereus 03BB102 (Prokaryotes > Bacteria > Bacilli > Bacillus)
Derived from the reference map by orthology, which does not show that the pathway is active here.
Class: Genetic Information Processing > Folding, sorting and degradation

Interactions and regulation (reference wiring, genes placed by orthology):
  Key: -> activation, -| inhibition, => induced expression, =| repressed expression, --- binding, -+- dissociation, ..> indirect effect, -/- lost interaction, ... state change.
  BCA_4543 [iscS]/BCA_4509 [iscS]/BCA_4763 [iscS] -> BCA_1636 [TST]
  BCA_4543 [iscS]/BCA_4509 [iscS]/BCA_4763 [iscS] -> BCA_0840 [tusA]
  moaD1/moaD3/moaD2 --- BCA_3661 [moeB]/BCA_2219 [moeB]/BCA_4847 [moeB]
  moaD1/moaD3/moaD2 -> moaE1/moaE3/moaE2
  BCA_4543 [iscS]/BCA_4509 [iscS]/BCA_4763 [iscS] -> BCA_3661 [moeB]/BCA_2219 [moeB]/BCA_4847 [moeB]
  BCA_4543 [iscS]/BCA_4509 [iscS]/BCA_4763 [iscS] -> thiI
  thiI --- BCA_0796 [thiF]
  thiS -> BCA_0796 [thiF]

Genes:
  BCA_4543: aminotransferase, class V [K04487; EC 2.8.1.7]
  BCA_4509: aminotransferase, class V [K04487; EC 2.8.1.7]
  BCA_4763: aminotransferase, class V [K04487; EC 2.8.1.7]
  BCA_1636: rhodanese-like domain protein [K01011; EC 2.8.1.1, 2.8.1.2]
  BCA_0840: conserved hypothetical protein [K04085; EC 2.8.1.-]
  trmU (BCA_4508): tRNA (5-methylaminomethyl-2-thiouridylate)-methyltransferase [K00566; EC 2.8.1.13]
  moaE1 (BCA_2221): molybdopterin converting factor, subunit 2 [K03635; EC 2.8.1.12]
  moaE3 (BCA_4843): molybdopterin converting factor, subunit 2 [K03635; EC 2.8.1.12]
  moaE2 (BCA_3659): molybdopterin converting factor, subunit 2 [K03635; EC 2.8.1.12]
  narA1 (BCA_2218): molybdenum cofactor biosynthesis protein A [K03639; EC 4.1.99.22]
  BCA_4848: molybdenum cofactor biosynthesis protein A [K03639; EC 4.1.99.22]
  narA2 (BCA_3663): molybdenum cofactor biosynthesis protein A [K03639; EC 4.1.99.22]
  moaD1 (BCA_2222): molybdopterin converting factor, subunit 1 [K03636]
  moaD3 (BCA_4842): molybdopterin converting factor, subunit 1 [K03636]
  moaD2 (BCA_3658): molybdopterin converting factor, subunit 1 [K03636]
  BCA_3661: putative molybdopterin biosynthesis protein MoeB [K21029; EC 2.7.7.80]
  BCA_2219: putative molybdopterin biosynthesis protein MoeB [K21029; EC 2.7.7.80]
  BCA_4847: putative molybdopterin biosynthesis protein MoeB [K21029; EC 2.7.7.80]
  moaC (BCA_4846): molybdenum cofactor biosynthesis protein C [K03637; EC 4.6.1.17]
  BCA_4887: putative molybdenum cofactor biosynthesis protein B [K03638; EC 2.7.7.75]
  thiI (BCA_4762): thiamine biosynthesis/tRNA modification protein ThiI [K03151; EC 2.8.1.4]
  thiS (BCA_0794): thiamine biosynthesis protein ThiS [K03154]
  BCA_0796: hesA/moeB/thiF family protein [K03148; EC 2.7.7.73]
